EMBL GEMs Veillonella montpellierensis DSM 17217: Glutamate metabolism
Organism: Veillonella montpellierensis DSM 17217
3 reactions and 2 genes.
The model file names no subsystems; reactions are grouped by the subsystem or pathway that their identifiers have in BiGG, VMH, KEGG or MetaCyc, so a group may be only a fragment of its pathway.

- L-Glutamine + H2O → L-Glutamate + Ammonium in the periplasm. Glutaminase (EC 6.3.5.5), encoded by WP_028257620.1.
- ATP + L-Glutamate + Ammonium → ADP + L-Glutamine + H+ + Phosphate in the cytosol. Glutamine synthetase (EC 6.3.1.2), encoded by WP_028257672.1.
- L-Glutamine + H2O → L-Glutamate + Ammonium in the cytosol. Glutaminase (EC 6.3.5.5), encoded by WP_028257620.1.